Butanoate metabolism in Escherichia coli 3003
Subsystem of AGORA2 Escherichia coli 3003, a genome-scale metabolic model of Escherichia coli 3003, version 2.01. It holds 9 reactions and 10 genes.

reaction | equation | compartment | EC | gene rule | PMID
3HBCOAE: (S)-3-Hydroxybutanoyl-coa[c] 3-epimerase | (S)-3-hydroxybutanoyl-CoA(4-) ⇌ (R)-3-hydroxybutanoyl-CoA(4-) | cytosol | 5.1.2.3 | (EC3003_RS19720 or EC3003_RS12290) or (EC3003_RS19720 or EC3003_RS12290) | -
ACACCTr: Acetyl-CoA:acetoacetyl-CoA transferase, reversible | Acetoacetyl-CoA + Acetate ⇌ Acetoacetate + Acetyl-CoA | cytosol | 2.8.3.8 | (EC3003_RS11715 or EC3003_RS07165) and (EC3003_RS11720 or EC3003_RS07165) | -
BDH: (R)-3-Hydroxybutanoate:NAD+ oxidoreductase | (R)-3-hydroxybutyrate + NAD+ ⇌ Acetoacetate + H+ + NADH | cytosol | 1.1.1.30 | EC3003_RS14170 | -
BUTCTr: Acetyl-CoA:butyrate-CoA transferase, reversible | Acetate + Butanoyl-CoA ⇌ Acetyl-CoA + Butyrate | cytosol | 2.8.3.8 | (EC3003_RS11720 or EC3003_RS07165) and (EC3003_RS07165 or EC3003_RS11715) | -
GLUTCOADH2: glutaryl-CoA dehydrogenase | FAD + glutaryl-CoA(5-) + H+ → crotonoyl-CoA(4-) + CO2 + FADH2 | cytosol | 1.3.8.6 | - | -
ACOAD1: acyl-CoA dehydrogenase (butanoyl-CoA) | crotonoyl-CoA(4-) + H+ + NADH ⇌ Butanoyl-CoA + NAD+ | cytosol | 1.3.8.1 | EC3003_RS01470 | -
MALDDH: malate decarboxylating oxidoreductase (decarboxylating) | D-Malate + NAD+ → CO2 + NADH + Pyruvate | cytosol | 1.1.1.83 | EC3003_RS07685 and EC3003_RS07685 | -
SSALxr: succinate-semialdehyde dehydrogenase (NAD), reversible | H2O + NAD+ + Succinic semialdehyde ⇌ 2 H+ + NADH + Succinate | cytosol | 1.2.1.16, 1.2.1.24 | EC3003_RS06515 | -
SSALyr: succinate-semialdehyde dehydrogenase (NADP), reversible | H2O + NADP+ + Succinic semialdehyde ⇌ 2 H+ + NADPH + Succinate | cytosol | 1.2.1.16 | EC3003_RS13775 | -